One subsystem of ecModel (SysBioChalmers/EnzymeConstrained_humanModels), a genome-scale metabolic model of Homo sapiens: 1419 reactions and 9 genes (part 5 of 5).

1169. Exchange of Stearoyl Ethanolamide (reversible)
   Stearoyl Ethanolamide [boundary] -> Stearoyl Ethanolamide [extracellular]

1170. Exchange of C14:0-Ethanolamide, Tetradecanoyl Ethanolamide
   C14:0-Ethanolamide, Tetradecanoyl Ethanolamide [extracellular] -> C14:0-Ethanolamide, Tetradecanoyl Ethanolamide [boundary]

1171. Exchange of C14:0-Ethanolamide, Tetradecanoyl Ethanolamide (reversible)
   C14:0-Ethanolamide, Tetradecanoyl Ethanolamide [boundary] -> C14:0-Ethanolamide, Tetradecanoyl Ethanolamide [extracellular]

1172. Exchange of Tridecanoyl Thanolamide (C13:0)
   Tridecanoyl Thanolamide (C13:0) [extracellular] -> Tridecanoyl Thanolamide (C13:0) [boundary]

1173. Exchange of Tridecanoyl Thanolamide (C13:0) (reversible)
   Tridecanoyl Thanolamide (C13:0) [boundary] -> Tridecanoyl Thanolamide (C13:0) [extracellular]

1174. Exchange of Urocanate
   urocanate [extracellular] -> urocanate [boundary]

1175. Exchange of Urocanate (reversible)
   urocanate [boundary] -> urocanate [extracellular]

1176. Exchange of 1-Vaccenoyl-Cholesterol, Cholesterol-Ester (18:1, Delta 11)
   1-Vaccenoyl-Cholesterol, Cholesterol-Ester (18:1, Delta 11) [extracellular] -> 1-Vaccenoyl-Cholesterol, Cholesterol-Ester (18:1, Delta 11) [boundary]

1177. Exchange of 1-Vaccenoyl-Cholesterol, Cholesterol-Ester (18:1, Delta 11) (reversible)
   1-Vaccenoyl-Cholesterol, Cholesterol-Ester (18:1, Delta 11) [boundary] -> 1-Vaccenoyl-Cholesterol, Cholesterol-Ester (18:1, Delta 11) [extracellular]

1178. Exchange of 1-Linoleoyl-Cholesterol, Cholesterol-Ester (18:2, Delta 9, 12)
   1-Linoleoyl-Cholesterol, Cholesterol-Ester (18:2, Delta 9, 12) [extracellular] -> 1-Linoleoyl-Cholesterol, Cholesterol-Ester (18:2, Delta 9, 12) [boundary]

1179. Exchange of 1-Linoleoyl-Cholesterol, Cholesterol-Ester (18:2, Delta 9, 12) (reversible)
   1-Linoleoyl-Cholesterol, Cholesterol-Ester (18:2, Delta 9, 12) [boundary] -> 1-Linoleoyl-Cholesterol, Cholesterol-Ester (18:2, Delta 9, 12) [extracellular]

1180. Exchange of 1-Gamma-Linolenoyl-Cholesterol, Cholesterol-Ester (18:3, Delta 6, 9, 12)
   1-Gamma-Linolenoyl-Cholesterol, Cholesterol-Ester (18:3, Delta 6, 9, 12) [extracellular] -> 1-Gamma-Linolenoyl-Cholesterol, Cholesterol-Ester (18:3, Delta 6, 9, 12) [boundary]

1181. Exchange of 1-Gamma-Linolenoyl-Cholesterol, Cholesterol-Ester (18:3, Delta 6, 9, 12) (reversible)
   1-Gamma-Linolenoyl-Cholesterol, Cholesterol-Ester (18:3, Delta 6, 9, 12) [boundary] -> 1-Gamma-Linolenoyl-Cholesterol, Cholesterol-Ester (18:3, Delta 6, 9, 12) [extracellular]

1182. Exchange of Cholesteryl Arachidonate, Cholesterol-Ester (20:4, Delta 5, 8, 11, 14)
   Cholesteryl Arachidonate, Cholesterol-Ester (20:4, Delta 5,8,11,14) [extracellular] -> Cholesteryl Arachidonate, Cholesterol-Ester (20:4, Delta 5,8,11,14) [boundary]

1183. Exchange of Cholesteryl Arachidonate, Cholesterol-Ester (20:4, Delta 5, 8, 11, 14) (reversible)
   Cholesteryl Arachidonate, Cholesterol-Ester (20:4, Delta 5,8,11,14) [boundary] -> Cholesteryl Arachidonate, Cholesterol-Ester (20:4, Delta 5,8,11,14) [extracellular]

1184. Exchange of 1-Timnodnoyl-Cholesterol, Cholesterol-Ester (20:5, Delta 5, 8, 11, 14, 17)
   1-Timnodnoyl-Cholesterol, Cholesterol-Ester (20:5, Delta 5,8,11,14,17) [extracellular] -> 1-Timnodnoyl-Cholesterol, Cholesterol-Ester (20:5, Delta 5,8,11,14,17) [boundary]

1185. Exchange of 1-Timnodnoyl-Cholesterol, Cholesterol-Ester (20:5, Delta 5, 8, 11, 14, 17) (reversible)
   1-Timnodnoyl-Cholesterol, Cholesterol-Ester (20:5, Delta 5,8,11,14,17) [boundary] -> 1-Timnodnoyl-Cholesterol, Cholesterol-Ester (20:5, Delta 5,8,11,14,17) [extracellular]

1186. Exchange of Cholesteryl Docosahexanoate, Cholesterol-Ester (22:6, Delta 4, 7, 10, 13, 16, 19)
   Cholesteryl Docosahexanoate, Cholesterol-Ester (22:6, Delta 4,7,10,13,16,19) [extracellular] -> Cholesteryl Docosahexanoate, Cholesterol-Ester (22:6, Delta 4,7,10,13,16,19) [boundary]

1187. Exchange of Cholesteryl Docosahexanoate, Cholesterol-Ester (22:6, Delta 4, 7, 10, 13, 16, 19) (reversible)
   Cholesteryl Docosahexanoate, Cholesterol-Ester (22:6, Delta 4,7,10,13,16,19) [boundary] -> Cholesteryl Docosahexanoate, Cholesterol-Ester (22:6, Delta 4,7,10,13,16,19) [extracellular]

1188. Exchange of 11-Cis-Eicosenoate
   cis-gondoic acid [extracellular] -> cis-gondoic acid [boundary]

1189. Exchange of 11-Cis-Eicosenoate (reversible)
   cis-gondoic acid [boundary] -> cis-gondoic acid [extracellular]

1190. Exchange of Laurate
   lauric acid [extracellular] -> lauric acid [boundary]

1191. Exchange of Laurate (reversible)
   lauric acid [boundary] -> lauric acid [extracellular]

1192. Exchange of Tetradecenoate (N-C14:1)
   (9E)-tetradecenoic acid [extracellular] -> (9E)-tetradecenoic acid [boundary]

1193. Exchange of Tetradecenoate (N-C14:1) (reversible)
   (9E)-tetradecenoic acid [boundary] -> (9E)-tetradecenoic acid [extracellular]

1194. Exchange of Hippurate (Benzoylglycinate)
   hippurate [extracellular] -> hippurate [boundary]

1195. Exchange of Hippurate (Benzoylglycinate)  (reversible)
   hippurate [boundary] -> hippurate [extracellular]

1196. P-Cresol Exchange
   P-Cresol [extracellular] -> P-Cresol [boundary]

1197. P-Cresol Exchange (reversible)
   P-Cresol [boundary] -> P-Cresol [extracellular]

1198. Exchange of Sphingomyelin
   SM pool [extracellular] -> SM pool [boundary]

1199. Exchange of Sphingomyelin (reversible)
   SM pool [boundary] -> SM pool [extracellular]

1200. Exchange of N-Acetylgalactosamine
   N-acetylgalactosamine [extracellular] -> N-acetylgalactosamine [boundary]

1201. Exchange of N-Acetylgalactosamine  (reversible)
   N-acetylgalactosamine [boundary] -> N-acetylgalactosamine [extracellular]

1202. Exchange of N-Acetylneuraminate
   N-acetylneuraminate [extracellular] -> N-acetylneuraminate [boundary]

1203. Exchange of N-Acetylneuraminate  (reversible)
   N-acetylneuraminate [boundary] -> N-acetylneuraminate [extracellular]

1204. Exchange of Phosphatidate
   phosphatidate-LD-TAG pool [extracellular] -> phosphatidate-LD-TAG pool [boundary]

1205. Exchange of Phosphatidate (reversible)
   phosphatidate-LD-TAG pool [boundary] -> phosphatidate-LD-TAG pool [extracellular]

1206. Exchange of 2-Oxobutanoate
   2-oxobutyrate [extracellular] -> 2-oxobutyrate [boundary]

1207. Exchange of 2-Oxobutanoate (reversible)
   2-oxobutyrate [boundary] -> 2-oxobutyrate [extracellular]

1208. Exchange of 1, 4-Butanediammonium
   putrescine [extracellular] -> putrescine [boundary]

1209. Exchange of 1, 4-Butanediammonium (reversible)
   putrescine [boundary] -> putrescine [extracellular]

1210. Exchange of Spermidine
   spermidine [extracellular] -> spermidine [boundary]

1211. Exchange of Spermidine (reversible)
   spermidine [boundary] -> spermidine [extracellular]

1212. Exchange of Phenylpyruvate
   phenylpyruvate [extracellular] -> phenylpyruvate [boundary]

1213. Exchange of Phenylpyruvate (reversible)
   phenylpyruvate [boundary] -> phenylpyruvate [extracellular]

1214. 2-Hydroxyphenylacetate
   2-hydroxyphenylacetate [extracellular] -> 2-hydroxyphenylacetate [boundary]

1215. 2-Hydroxyphenylacetate (reversible)
   2-hydroxyphenylacetate [boundary] -> 2-hydroxyphenylacetate [extracellular]

1216. Exchange of Succinic Semialdehyde
   succinate semialdehyde [extracellular] -> succinate semialdehyde [boundary]

1217. Exchange of Succinic Semialdehyde (reversible)
   succinate semialdehyde [boundary] -> succinate semialdehyde [extracellular]

1218. Exchange of 18R-Hydroxy-5Z,8Z,11Z,14Z,16E-Eicosapentaenoic Acid
   (18R)-HEPE [extracellular] -> (18R)-HEPE [boundary]

1219. Exchange of 18R-Hydroxy-5Z,8Z,11Z,14Z,16E-Eicosapentaenoic Acid (reversible)
   (18R)-HEPE [boundary] -> (18R)-HEPE [extracellular]

1220. Exchange of (+-)-5-Hydroxy-6E,8Z,11Z,14Z,17Z-Eicosapentaenoic Acid
   5(S)-HEPE [extracellular] -> 5(S)-HEPE [boundary]

1221. Exchange of (+-)-5-Hydroxy-6E,8Z,11Z,14Z,17Z-Eicosapentaenoic Acid (reversible)
   5(S)-HEPE [boundary] -> 5(S)-HEPE [extracellular]

1222. Exchange of 5,15-Dihydroxyeicosatetraenoic Acid
   5,15-DiHETE [extracellular] -> 5,15-DiHETE [boundary]

1223. Exchange of 5,15-Dihydroxyeicosatetraenoic Acid (reversible)
   5,15-DiHETE [boundary] -> 5,15-DiHETE [extracellular]

1224. Exchange of 15-Deoxy-Prostaglandin J2
   15-deoxy-prostaglandin J2 [extracellular] -> 15-deoxy-prostaglandin J2 [boundary]

1225. Exchange of 15-Deoxy-Prostaglandin J2 (reversible)
   15-deoxy-prostaglandin J2 [boundary] -> 15-deoxy-prostaglandin J2 [extracellular]

1226. Exchange of 11-Dehydrothromboxane B2
   11-dehydro-thromboxane B2 [extracellular] -> 11-dehydro-thromboxane B2 [boundary]

1227. Exchange of 11-Dehydrothromboxane B2 (reversible)
   11-dehydro-thromboxane B2 [boundary] -> 11-dehydro-thromboxane B2 [extracellular]

1228. Exchange of Tryptamine
   tryptamine [extracellular] -> tryptamine [boundary]

1229. Exchange of Tryptamine (reversible)
   tryptamine [boundary] -> tryptamine [extracellular]

1230. Exchange of N-Methylsalsolinol
   N-methylsalsolinol [extracellular] -> N-methylsalsolinol [boundary]

1231. Exchange of N-Methylsalsolinol (reversible)
   N-methylsalsolinol [boundary] -> N-methylsalsolinol [extracellular]

1232. Exchange of N(Tele)-Methylhistaminium
   N-methylhistamine [extracellular] -> N-methylhistamine [boundary]

1233. Exchange of N(Tele)-Methylhistaminium (reversible)
   N-methylhistamine [boundary] -> N-methylhistamine [extracellular]

1234. Exchange of Trimethylenediaminium
   1,3-diaminopropane [extracellular] -> 1,3-diaminopropane [boundary]

1235. Exchange of Trimethylenediaminium (reversible)
   1,3-diaminopropane [boundary] -> 1,3-diaminopropane [extracellular]

1236. Exchange of Sphingosine
   sphingosine [extracellular] -> sphingosine [boundary]

1237. Exchange of Sphingosine (reversible)
   sphingosine [boundary] -> sphingosine [extracellular]

1238. Exchange of Trans-Hexadec-2-Enoyl Carnitine
   hexadecenoylcarnitine(9) [extracellular] -> hexadecenoylcarnitine(9) [boundary]

1239. Exchange of Trans-Hexadec-2-Enoyl Carnitine (reversible)
   hexadecenoylcarnitine(9) [boundary] -> hexadecenoylcarnitine(9) [extracellular]

1240. Exchange of 5,10-Methylenetetrahydrofolate
   5,10-methylene-THF [extracellular] -> 5,10-methylene-THF [boundary]

1241. Exchange of 5,10-Methylenetetrahydrofolate (reversible)
   5,10-methylene-THF [boundary] -> 5,10-methylene-THF [extracellular]

1242. Exchange of Protoporphyrin
   protoporphyrin [extracellular] -> protoporphyrin [boundary]

1243. Exchange of Protoporphyrin (reversible)
   protoporphyrin [boundary] -> protoporphyrin [extracellular]

1244. Exchange of Quinonoid Dihydrobiopterin
   quinonoid dihydrobiopterin [extracellular] -> quinonoid dihydrobiopterin [boundary]

1245. Exchange of Quinonoid Dihydrobiopterin (reversible)
   quinonoid dihydrobiopterin [boundary] -> quinonoid dihydrobiopterin [extracellular]

1246. Exchange of Selenomethionine
   selenomethionine [extracellular] -> selenomethionine [boundary]

1247. Exchange of Selenomethionine (reversible)
   selenomethionine [boundary] -> selenomethionine [extracellular]

1248. Exchange of N(1)-Acetylspermidine
   N1-acetylspermidine [extracellular] -> N1-acetylspermidine [boundary]

1249. Exchange of N(1)-Acetylspermidine (reversible)
   N1-acetylspermidine [boundary] -> N1-acetylspermidine [extracellular]

1250. Exchange of Calcitriol
   calcitriol [extracellular] -> calcitriol [boundary]

1251. Exchange of Calcitriol (reversible)
   calcitriol [boundary] -> calcitriol [extracellular]

1252. Exchange of Cocaine
   cocaine [extracellular] -> cocaine [boundary]

1253. Exchange of Cocaine (reversible)
   cocaine [boundary] -> cocaine [extracellular]

1254. Exchange of Dopamine 4-O-Glucuronide
   Dopamine-4-O-Glucuronide [extracellular] -> Dopamine-4-O-Glucuronide [boundary]

1255. Exchange of Dopamine 4-O-Glucuronide  (reversible)
   Dopamine-4-O-Glucuronide [boundary] -> Dopamine-4-O-Glucuronide [extracellular]

1256. Exchange of Dopamine 3-O-Glucuronide
   Dopamine-3-O-Glucuronide [extracellular] -> Dopamine-3-O-Glucuronide [boundary]

1257. Exchange of Dopamine 3-O-Glucuronide  (reversible)
   Dopamine-3-O-Glucuronide [boundary] -> Dopamine-3-O-Glucuronide [extracellular]

1258. Exchange/Demand Reaction
   glucosylceramide pool [extracellular] -> glucosylceramide pool [boundary]

1259. Exchange/Demand Reaction (reversible)
   glucosylceramide pool [boundary] -> glucosylceramide pool [extracellular]

1260. Exchange/Demand Reaction
   GM3 [extracellular] -> GM3 [boundary]

1261. Exchange/Demand Reaction (reversible)
   GM3 [boundary] -> GM3 [extracellular]

1262. Exchange of Gd2
   GD2 [extracellular] -> GD2 [boundary]

1263. Exchange of Gd2  (reversible)
   GD2 [boundary] -> GD2 [extracellular]

1264. Exchange of Gd1A
   GD1a [extracellular] -> GD1a [boundary]

1265. Exchange of Gd1A (reversible)
   GD1a [boundary] -> GD1a [extracellular]

1266. exchange reaction for 2-hydroxy-atorvastatin-acid in portal blood
   2-hydroxy-atorvastatin-acid / ortho-hydroxy-atorvastatin acid [extracellular] -> 2-hydroxy-atorvastatin-acid / ortho-hydroxy-atorvastatin acid [boundary]

1267. exchange reaction for 2-hydroxy-atorvastatin-acid in portal blood (reversible)
   2-hydroxy-atorvastatin-acid / ortho-hydroxy-atorvastatin acid [boundary] -> 2-hydroxy-atorvastatin-acid / ortho-hydroxy-atorvastatin acid [extracellular]

1268. exchange reaction for 2-hydroxy-atorvastatin-lactone in portal blood
   2-hydroxy-atorvastatin-lactone / ortho-hydroxy-atorvastatin lactone [extracellular] -> 2-hydroxy-atorvastatin-lactone / ortho-hydroxy-atorvastatin lactone [boundary]

1269. exchange reaction for 2-hydroxy-atorvastatin-lactone in portal blood (reversible)
   2-hydroxy-atorvastatin-lactone / ortho-hydroxy-atorvastatin lactone [boundary] -> 2-hydroxy-atorvastatin-lactone / ortho-hydroxy-atorvastatin lactone [extracellular]

1270. exchange reaction for 3-alpha-5-beta-dihydroxy pravastatin in portal blood
   3'-alpha,5'beta-dihydroxy-pravastatin / 3'-alpha5'beta6'beta-trihydroxy pravastatin [extracellular] -> 3'-alpha,5'beta-dihydroxy-pravastatin / 3'-alpha5'beta6'beta-trihydroxy pravastatin [boundary]

1271. exchange reaction for 3-alpha-5-beta-dihydroxy pravastatin in portal blood (reversible)
   3'-alpha,5'beta-dihydroxy-pravastatin / 3'-alpha5'beta6'beta-trihydroxy pravastatin [boundary] -> 3'-alpha,5'beta-dihydroxy-pravastatin / 3'-alpha5'beta6'beta-trihydroxy pravastatin [extracellular]

1272. exchange reaction for 3-hydroxy pravastatin in portal blood
   3'-S-hydroxy-pravastatin [extracellular] -> 3'-S-hydroxy-pravastatin [boundary]

1273. exchange reaction for 3-hydroxy pravastatin in portal blood (reversible)
   3'-S-hydroxy-pravastatin [boundary] -> 3'-S-hydroxy-pravastatin [extracellular]

1274. exchange reaction of 3-S-hydroxy-pravastatin-tetranor in hepatic vein
   3'-S-hydroxy-pravastatin-tetranor [extracellular] -> 3'-S-hydroxy-pravastatin-tetranor [boundary]

1275. exchange reaction of 3-S-hydroxy-pravastatin-tetranor in hepatic vein (reversible)
   3'-S-hydroxy-pravastatin-tetranor [boundary] -> 3'-S-hydroxy-pravastatin-tetranor [extracellular]

1276. exchange reaction for 3-alpha-iso-pravastatin in portal blood
   3-alpha-iso-pravastatin [extracellular] -> 3-alpha-iso-pravastatin [boundary]

1277. exchange reaction for 3-alpha-iso-pravastatin in portal blood (reversible)
   3-alpha-iso-pravastatin [boundary] -> 3-alpha-iso-pravastatin [extracellular]

1278. exchange reaction for 4-hydroxy-atorvastatin-acid in portal blood
   4-hydroxy-atorvastatin-acid / para-hydroxy-atorvastatin acid [extracellular] -> 4-hydroxy-atorvastatin-acid / para-hydroxy-atorvastatin acid [boundary]

1279. exchange reaction for 4-hydroxy-atorvastatin-acid in portal blood (reversible)
   4-hydroxy-atorvastatin-acid / para-hydroxy-atorvastatin acid [boundary] -> 4-hydroxy-atorvastatin-acid / para-hydroxy-atorvastatin acid [extracellular]

1280. exchange reaction for 4-hydroxy-atorvastatin-lactone in portal blood
   4-hydroxy-atorvastatin-lactone / para-hydroxy-atorvastatin lactone [extracellular] -> 4-hydroxy-atorvastatin-lactone / para-hydroxy-atorvastatin lactone [boundary]

1281. exchange reaction for 4-hydroxy-atorvastatin-lactone in portal blood (reversible)
   4-hydroxy-atorvastatin-lactone / para-hydroxy-atorvastatin lactone [boundary] -> 4-hydroxy-atorvastatin-lactone / para-hydroxy-atorvastatin lactone [extracellular]

1282. exchange reaction of 3-keto-5,6,-dihydroxy-pravastatin in hepatic vein
   3-keto-5,6,-dihydroxy-pravastatin [extracellular] -> 3-keto-5,6,-dihydroxy-pravastatin [boundary]

1283. exchange reaction of 3-keto-5,6,-dihydroxy-pravastatin in hepatic vein (reversible)
   3-keto-5,6,-dihydroxy-pravastatin [boundary] -> 3-keto-5,6,-dihydroxy-pravastatin [extracellular]

1284. exchange reaction of 5,6-epoxy-3-alpha-iso-pravastatin in hepatic vein
   5,6-epoxy-3-alpha-iso-pravastatin [extracellular] -> 5,6-epoxy-3-alpha-iso-pravastatin [boundary]

1285. exchange reaction of 5,6-epoxy-3-alpha-iso-pravastatin in hepatic vein (reversible)
   5,6-epoxy-3-alpha-iso-pravastatin [boundary] -> 5,6-epoxy-3-alpha-iso-pravastatin [extracellular]

1286. exchange reaction for 6-epi-pravastatin in portal blood
   6-epipravastatin [extracellular] -> 6-epipravastatin [boundary]

1287. exchange reaction for 6-epi-pravastatin in portal blood (reversible)
   6-epipravastatin [boundary] -> 6-epipravastatin [extracellular]

1288. exchange reaction of 7-hydroxy-3-alpha-iso-pravastatin in hepatic vein
   7-hydroxy-3-alpha-iso-pravastatin [extracellular] -> 7-hydroxy-3-alpha-iso-pravastatin [boundary]

1289. exchange reaction of 7-hydroxy-3-alpha-iso-pravastatin in hepatic vein (reversible)
   7-hydroxy-3-alpha-iso-pravastatin [boundary] -> 7-hydroxy-3-alpha-iso-pravastatin [extracellular]

1290. exchange reaction for acetaminophen in small intestinal lumen
   acetaminophen/paracetamol [extracellular] -> acetaminophen/paracetamol [boundary]

1291. exchange reaction for acetaminophen in small intestinal lumen (reversible)
   acetaminophen/paracetamol [boundary] -> acetaminophen/paracetamol [extracellular]

1292. exchange reaction for acetaminophen-glucuronide-conjugate in portal blood
   Acetaminophen glucuronide [extracellular] -> Acetaminophen glucuronide [boundary]

1293. exchange reaction for acetaminophen-glucuronide-conjugate in portal blood (reversible)
   Acetaminophen glucuronide [boundary] -> Acetaminophen glucuronide [extracellular]

1294. exchange reaction for acetaminophen-glutathione-conjugate in intestinal lumen
   acetaminophen-glutathione-conjugate [extracellular] -> acetaminophen-glutathione-conjugate [boundary]

1295. exchange reaction for acetaminophen-glutathione-conjugate in intestinal lumen (reversible)
   acetaminophen-glutathione-conjugate [boundary] -> acetaminophen-glutathione-conjugate [extracellular]

1296. exchange reaction for allopurinol in intestinal lumen
   allopurinol [extracellular] -> allopurinol [boundary]

1297. exchange reaction for allopurinol in intestinal lumen (reversible)
   allopurinol [boundary] -> allopurinol [extracellular]

1298. exchange reaction for atorvastatin in intestinal lumen
   atorvastatin-acid [extracellular] -> atorvastatin-acid [boundary]

1299. exchange reaction for atorvastatin in intestinal lumen (reversible)
   atorvastatin-acid [boundary] -> atorvastatin-acid [extracellular]

1300. exchange reaction for atorvastatin-lactone in portal blood
   atorvastatin-lactone [extracellular] -> atorvastatin-lactone [boundary]

1301. exchange reaction for atorvastatin-lactone in portal blood (reversible)
   atorvastatin-lactone [boundary] -> atorvastatin-lactone [extracellular]

1302. exchange reaction for cerivastatin in intestinal lumen
   cerivastatin [extracellular] -> cerivastatin [boundary]

1303. exchange reaction for cerivastatin in intestinal lumen (reversible)
   cerivastatin [boundary] -> cerivastatin [extracellular]

1304. exchange reaction for cerivastatin-M1 in hepatic vein
   cerivastatin-M1 [extracellular] -> cerivastatin-M1 [boundary]

1305. exchange reaction for cerivastatin-M1 in hepatic vein (reversible)
   cerivastatin-M1 [boundary] -> cerivastatin-M1 [extracellular]

1306. exchange reaction for cerivastatin-M23 in hepatic vein
   cerivastatin-M23 [extracellular] -> cerivastatin-M23 [boundary]

1307. exchange reaction for cerivastatin-M23 in hepatic vein (reversible)
   cerivastatin-M23 [boundary] -> cerivastatin-M23 [extracellular]

1308. exchange reaction for cerivastatin-M24 in hepatic vein
   cerivastatin-M24 [extracellular] -> cerivastatin-M24 [boundary]

1309. exchange reaction for cerivastatin-M24 in hepatic vein (reversible)
   cerivastatin-M24 [boundary] -> cerivastatin-M24 [extracellular]

1310. exchange reaction for cyclosporine in intestinal lumen
   cyclosporine [extracellular] -> cyclosporine [boundary]

1311. exchange reaction for cyclosporine in intestinal lumen (reversible)
   cyclosporine [boundary] -> cyclosporine [extracellular]

1312. exchange reaction of desacyl dehydro-pravastatin in hepatic vein
   desacyl dehydro-pravastatin [extracellular] -> desacyl dehydro-pravastatin [boundary]

1313. exchange reaction of desacyl dehydro-pravastatin in hepatic vein (reversible)
   desacyl dehydro-pravastatin [boundary] -> desacyl dehydro-pravastatin [extracellular]

1314. exchange reaction for fluvastatin in intestinal lumen
   fluvastatin [extracellular] -> fluvastatin [boundary]

1315. exchange reaction for fluvastatin in intestinal lumen (reversible)
   fluvastatin [boundary] -> fluvastatin [extracellular]

1316. exchange reaction for ibuprofen_R in intestinal lumen
   ibuprofen-R [extracellular] -> ibuprofen-R [boundary]

1317. exchange reaction for ibuprofen_R in intestinal lumen (reversible)
   ibuprofen-R [boundary] -> ibuprofen-R [extracellular]

1318. exchange reaction for losartan in intestinal lumen
   Losartan [extracellular] -> Losartan [boundary]

1319. exchange reaction for losartan in intestinal lumen (reversible)
   Losartan [boundary] -> Losartan [extracellular]

1320. exchange reaction for lovastatin in intestinal lumen
   lovastatin lactone form [extracellular] -> lovastatin lactone form [boundary]

1321. exchange reaction for lovastatin in intestinal lumen (reversible)
   lovastatin lactone form [boundary] -> lovastatin lactone form [extracellular]

1322. exchange reaction for midazolam in intestinal lumen
   Midazolam [extracellular] -> Midazolam [boundary]

1323. exchange reaction for midazolam in intestinal lumen (reversible)
   Midazolam [boundary] -> Midazolam [extracellular]

1324. exchange reaction for acetaminophen-mercapturate-conjugate in portal blood
   acetaminophen-mercapturate-conjugate/N-acetyl-cysteine-acetaminophen [extracellular] -> acetaminophen-mercapturate-conjugate/N-acetyl-cysteine-acetaminophen [boundary]

1325. exchange reaction for acetaminophen-mercapturate-conjugate in portal blood (reversible)
   acetaminophen-mercapturate-conjugate/N-acetyl-cysteine-acetaminophen [boundary] -> acetaminophen-mercapturate-conjugate/N-acetyl-cysteine-acetaminophen [extracellular]

1326. exchange reaction for N-desmethyl-rosuvastatin in bile
   N-desmethyl-rosuvastatin [extracellular] -> N-desmethyl-rosuvastatin [boundary]

1327. exchange reaction for N-desmethyl-rosuvastatin in bile (reversible)
   N-desmethyl-rosuvastatin [boundary] -> N-desmethyl-rosuvastatin [extracellular]

1328. exchange reaction of acid metabolite of nifedipine in portal vein
   acid metabolite of nifedipine [extracellular] -> acid metabolite of nifedipine [boundary]

1329. exchange reaction of acid metabolite of nifedipine in portal vein (reversible)
   acid metabolite of nifedipine [boundary] -> acid metabolite of nifedipine [extracellular]

1330. exchange reaction for pitavastatin in intestinal lumen
   pitavastatin [extracellular] -> pitavastatin [boundary]

1331. exchange reaction for pitavastatin in intestinal lumen (reversible)
   pitavastatin [boundary] -> pitavastatin [extracellular]

1332. exchange reaction for pravastatin in intestinal lumen
   pravastatin [extracellular] -> pravastatin [boundary]

1333. exchange reaction for pravastatin in intestinal lumen (reversible)
   pravastatin [boundary] -> pravastatin [extracellular]

1334. exchange reaction of pravastatin glucuronide in hepatic vein
   pravastatin glucuronide [extracellular] -> pravastatin glucuronide [boundary]

1335. exchange reaction of pravastatin glucuronide in hepatic vein (reversible)
   pravastatin glucuronide [boundary] -> pravastatin glucuronide [extracellular]

1336. exchange reaction for rosuvastatin in intestinal lumen
   rosuvastatin [extracellular] -> rosuvastatin [boundary]

1337. exchange reaction for rosuvastatin in intestinal lumen (reversible)
   rosuvastatin [boundary] -> rosuvastatin [extracellular]

1338. exchange reaction for rosuvastatin-5S-lactone in bile
   rosuvastatin-5S-lactone [extracellular] -> rosuvastatin-5S-lactone [boundary]

1339. exchange reaction for rosuvastatin-5S-lactone in bile (reversible)
   rosuvastatin-5S-lactone [boundary] -> rosuvastatin-5S-lactone [extracellular]

1340. exchange reaction for simvastatin in intestinal lumen
   simvastatin lactone form [extracellular] -> simvastatin lactone form [boundary]

1341. exchange reaction for simvastatin in intestinal lumen (reversible)
   simvastatin lactone form [boundary] -> simvastatin lactone form [extracellular]

1342. exchange reaction for acetaminophen-sulphate in hepatic vein
   sulphate-conjugate-acetaminophen [extracellular] -> sulphate-conjugate-acetaminophen [boundary]

1343. exchange reaction for acetaminophen-sulphate in hepatic vein (reversible)
   sulphate-conjugate-acetaminophen [boundary] -> sulphate-conjugate-acetaminophen [extracellular]

1344. exchange reaction for tacrolimus in intestinal lumen
   Tacrolimus [extracellular] -> Tacrolimus [boundary]

1345. exchange reaction for tacrolimus in intestinal lumen (reversible)
   Tacrolimus [boundary] -> Tacrolimus [extracellular]

1346. exchange reaction of triol metabolite of pravastatin in hepatic vein
   triol metabolite of pravastatin [extracellular] -> triol metabolite of pravastatin [boundary]

1347. exchange reaction of triol metabolite of pravastatin in hepatic vein (reversible)
   triol metabolite of pravastatin [boundary] -> triol metabolite of pravastatin [extracellular]

1348. EX_M02956[e]
   TAG-chylomicron pool [extracellular] -> TAG-chylomicron pool [boundary]

1349. EX_M02956[e] (reversible)
   TAG-chylomicron pool [boundary] -> TAG-chylomicron pool [extracellular]

1350. EX_M00234[e]
   1,2-diacylglycerol-chylomicron pool [extracellular] -> 1,2-diacylglycerol-chylomicron pool [boundary]

1351. EX_M00234[e] (reversible)
   1,2-diacylglycerol-chylomicron pool [boundary] -> 1,2-diacylglycerol-chylomicron pool [extracellular]

1352. EX_M01807[e]
   fatty acid-chylomicron pool [extracellular] -> fatty acid-chylomicron pool [boundary]

1353. EX_M01807[e] (reversible)
   fatty acid-chylomicron pool [boundary] -> fatty acid-chylomicron pool [extracellular]

1354. EX_M00503[e]
   1-acylglycerol-chylomicron pool [extracellular] -> 1-acylglycerol-chylomicron pool [boundary]

1355. EX_M00503[e] (reversible)
   1-acylglycerol-chylomicron pool [boundary] -> 1-acylglycerol-chylomicron pool [extracellular]

1356. EX_M00510[e]
   1-acylglycerol-VLDL pool [extracellular] -> 1-acylglycerol-VLDL pool [boundary]

1357. EX_M00510[e] (reversible)
   1-acylglycerol-VLDL pool [boundary] -> 1-acylglycerol-VLDL pool [extracellular]

1358. EX_M00003[e]
   (10Z)-heptadecenoic acid [extracellular] -> (10Z)-heptadecenoic acid [boundary]

1359. EX_M00003[e] (reversible)
   (10Z)-heptadecenoic acid [boundary] -> (10Z)-heptadecenoic acid [extracellular]

1360. EX_M00008[e]
   (11Z,14Z)-eicosadienoic acid [extracellular] -> (11Z,14Z)-eicosadienoic acid [boundary]

1361. EX_M00008[e] (reversible)
   (11Z,14Z)-eicosadienoic acid [boundary] -> (11Z,14Z)-eicosadienoic acid [extracellular]

1362. EX_M00010[e]
   (11Z,14Z,17Z)-eicosatrienoic acid [extracellular] -> (11Z,14Z,17Z)-eicosatrienoic acid [boundary]

1363. EX_M00010[e] (reversible)
   (11Z,14Z,17Z)-eicosatrienoic acid [boundary] -> (11Z,14Z,17Z)-eicosatrienoic acid [extracellular]

1364. EX_M00017[e]
   (13Z)-eicosenoic acid [extracellular] -> (13Z)-eicosenoic acid [boundary]

1365. EX_M00017[e] (reversible)
   (13Z)-eicosenoic acid [boundary] -> (13Z)-eicosenoic acid [extracellular]

1366. EX_M00019[e]
   (13Z)-octadecenoic acid [extracellular] -> (13Z)-octadecenoic acid [boundary]

1367. EX_M00019[e] (reversible)
   (13Z)-octadecenoic acid [boundary] -> (13Z)-octadecenoic acid [extracellular]

1368. EX_M00021[e]
   (13Z,16Z)-docosadienoic acid [extracellular] -> (13Z,16Z)-docosadienoic acid [boundary]

1369. EX_M00021[e] (reversible)
   (13Z,16Z)-docosadienoic acid [boundary] -> (13Z,16Z)-docosadienoic acid [extracellular]

1370. EX_M00115[e]
   (7Z)-octadecenoic acid [extracellular] -> (7Z)-octadecenoic acid [boundary]

1371. EX_M00115[e] (reversible)
   (7Z)-octadecenoic acid [boundary] -> (7Z)-octadecenoic acid [extracellular]

1372. EX_M00117[e]
   (7Z)-tetradecenoic acid [extracellular] -> (7Z)-tetradecenoic acid [boundary]

1373. EX_M00117[e] (reversible)
   (7Z)-tetradecenoic acid [boundary] -> (7Z)-tetradecenoic acid [extracellular]

1374. EX_M00260[e]
   10,13,16,19-docosatetraenoic acid [extracellular] -> 10,13,16,19-docosatetraenoic acid [boundary]

1375. EX_M00260[e] (reversible)
   10,13,16,19-docosatetraenoic acid [boundary] -> 10,13,16,19-docosatetraenoic acid [extracellular]

1376. EX_M00265[e]
   10,13,16-docosatriynoic acid [extracellular] -> 10,13,16-docosatriynoic acid [boundary]

1377. EX_M00265[e] (reversible)
   10,13,16-docosatriynoic acid [boundary] -> 10,13,16-docosatriynoic acid [extracellular]

1378. EX_M00315[e]
   12,15,18,21-tetracosatetraenoic acid [extracellular] -> 12,15,18,21-tetracosatetraenoic acid [boundary]

1379. EX_M00315[e] (reversible)
   12,15,18,21-tetracosatetraenoic acid [boundary] -> 12,15,18,21-tetracosatetraenoic acid [extracellular]

1380. EX_M00341[e]
   13,16,19-docosatrienoic acid [extracellular] -> 13,16,19-docosatrienoic acid [boundary]

1381. EX_M00341[e] (reversible)
   13,16,19-docosatrienoic acid [boundary] -> 13,16,19-docosatrienoic acid [extracellular]

1382. EX_M01197[e]
   7-palmitoleic acid [extracellular] -> 7-palmitoleic acid [boundary]

1383. EX_M01197[e] (reversible)
   7-palmitoleic acid [boundary] -> 7-palmitoleic acid [extracellular]

1384. EX_M01207[e]
   8,11-eicosadienoic acid [extracellular] -> 8,11-eicosadienoic acid [boundary]

1385. EX_M01207[e] (reversible)
   8,11-eicosadienoic acid [boundary] -> 8,11-eicosadienoic acid [extracellular]

1386. EX_M01235[e]
   9-eicosenoic acid [extracellular] -> 9-eicosenoic acid [boundary]

1387. EX_M01235[e] (reversible)
   9-eicosenoic acid [boundary] -> 9-eicosenoic acid [extracellular]

1388. EX_M01238[e]
   9-heptadecylenic acid [extracellular] -> 9-heptadecylenic acid [boundary]

1389. EX_M01238[e] (reversible)
   9-heptadecylenic acid [boundary] -> 9-heptadecylenic acid [extracellular]

1390. EX_M01582[e]
   cis-cetoleic acid [extracellular] -> cis-cetoleic acid [boundary]

1391. EX_M01582[e] (reversible)
   cis-cetoleic acid [boundary] -> cis-cetoleic acid [extracellular]

1392. EX_M02053[e]
   henicosanoic acid [extracellular] -> henicosanoic acid [boundary]

1393. EX_M02053[e] (reversible)
   henicosanoic acid [boundary] -> henicosanoic acid [extracellular]

1394. EX_M02457[e]
   mead acid [extracellular] -> mead acid [boundary]

1395. EX_M02457[e] (reversible)
   mead acid [boundary] -> mead acid [extracellular]

1396. EX_M02613[e]
   nonadecylic acid [extracellular] -> nonadecylic acid [boundary]

1397. EX_M02613[e] (reversible)
   nonadecylic acid [boundary] -> nonadecylic acid [extracellular]

1398. EX_M02745[e]
   physeteric acid [extracellular] -> physeteric acid [boundary]

1399. EX_M02745[e] (reversible)
   physeteric acid [boundary] -> physeteric acid [extracellular]

1400. EX_M03045[e]
   tricosanoic acid [extracellular] -> tricosanoic acid [boundary]

1401. EX_M03045[e] (reversible)
   tricosanoic acid [boundary] -> tricosanoic acid [extracellular]

1402. EX_M03051[e]
   tridecylic acid [extracellular] -> tridecylic acid [boundary]

1403. EX_M03051[e] (reversible)
   tridecylic acid [boundary] -> tridecylic acid [extracellular]

1404. EX_M03153[e]
   ximenic acid [extracellular] -> ximenic acid [boundary]

1405. EX_M03153[e] (reversible)
   ximenic acid [boundary] -> ximenic acid [extracellular]

1406. EX_h2co3[e]
   carbonate [extracellular] -> carbonate [boundary]

1407. EX_h2co3[e] (reversible)
   carbonate [boundary] -> carbonate [extracellular]

1408. EX_M02446[e]
   maltoheptaose [extracellular] -> maltoheptaose [boundary]

1409. EX_M02446[e] (reversible)
   maltoheptaose [boundary] -> maltoheptaose [extracellular]

1410. EX_M02447[e]
   maltohexaose [extracellular] -> maltohexaose [boundary]

1411. EX_M02447[e] (reversible)
   maltohexaose [boundary] -> maltohexaose [extracellular]

1412. EX_M02449[e]
   maltopentaose [extracellular] -> maltopentaose [boundary]

1413. EX_M02449[e] (reversible)
   maltopentaose [boundary] -> maltopentaose [extracellular]

1414. EX_M02451[e]
   maltotetraose [extracellular] -> maltotetraose [boundary]

1415. EX_M02451[e] (reversible)
   maltotetraose [boundary] -> maltotetraose [extracellular]

1416. EX_M02035[e]
   guanidine [extracellular] -> guanidine [boundary]

1417. EX_M02035[e] (reversible)
   guanidine [boundary] -> guanidine [extracellular]

1418. HMR_10011
   fatty acid-LD-PE pool [extracellular] -> fatty acid-LD-PE pool [boundary]

1419. (reversible)
   fatty acid-LD-PE pool [boundary] -> fatty acid-LD-PE pool [extracellular]

Subsystem: Exchange/demand reactions